Diterpenoid biosynthesis in an organism or community that the file does not name
Subsystem of Model Exported from COBRA Toolbox (emilpaulitz/PCM), a genome-scale metabolic model of an organism or community that the file does not name. It holds 6 reactions and 2 genes.

1. ent-copalyl-diphosphate lyase (R02068), EC 5.5.1.13
   3 H+, proton + Geranylgeranyl_diphosphate + 28.708 prot_Q38802 → ent-Copalyl diphosphate  (chloroplast)
   Genes: At4g02780
   Note: Imported from aragem model, gpr from Uniprot

2. ent-copalyl-diphosphate diphosphate-lyase (R05092), EC 4.2.3.19
   ent-Copalyl diphosphate + 1140.23 prot_Q9SAK2 → Diphosphate, Pyrophosphate + 3 H+, proton + ent-Kaurene  (chloroplast)
   Genes: At1g79460
   Note: Imported from aragem model, gpr from Uniprot

3. 9alpha-copalyl-diphosphate lyase (decyclizing) (R06312), EC 5.5.1.14
   3 H+, proton + Geranylgeranyl_diphosphate + 0.44804 prot_standard → 9alpha-Copalyl diphosphate  (chloroplast)
   Note: Imported from aragem model, gpr from Uniprot

4. 9alpha-copalyl-diphosphate diphosphate-lyase (9beta-pimara-7,15-diene-forming) (R09117), EC 4.2.3.35
   9alpha-Copalyl diphosphate + 0.44804 prot_standard → Diphosphate, Pyrophosphate + 3 H+, proton + 9beta-Pimara-7,15-diene  (chloroplast)
   Note: Imported from aragem model, gpr from Uniprot

5. ent-copalyl-diphosphate diphosphate-lyase [ent-sandaracopimara-8(14),15-diene-forming] (R09120), EC 4.2.3.29
   ent-Copalyl diphosphate + 0.44804 prot_standard → Diphosphate, Pyrophosphate + 3 H+, proton + (+)-Sandaracopimaradiene  (chloroplast)
   Note: Imported from aragem model, gpr from Uniprot

6. ent-copalyl-diphosphate diphosphate-lyase (cyclizing, ent-isokaurene-forming) (R09903), EC 4.2.3.103
   ent-Copalyl diphosphate + 0.44804 prot_standard → Diphosphate, Pyrophosphate + 3 H+, proton + ent-Isokaurene  (chloroplast)
   Note: Imported from aragem model, gpr from Uniprot

Genes: At4g02780, At1g79460